# Cardiolipin Biosynthesis CL(i-14:0/17:0/i-17:0/i-17:0) (PW239273)

Organism: Homo sapiens
Category: Metabolic

## Description
Cardiolipin (CL) is an important component of the inner mitochondrial membrane where it constitutes about 20% of the total lipid composition. It is essential for the optimal function of numerous enzymes that are involved in mitochondrial energy metabolism (Wikipedia). Cardiolipin biosynthesis occurs mainly in the mitochondria, but there also exists an alternative synthesis route for CDP-diacylglycerol that takes place in the endoplasmic reticulum. This second route may supplement this pathway. All membrane-localized enzymes are coloured dark green in the image. First, dihydroxyacetone phosphate (or glycerone phosphate) from glycolysis is used by the cytosolic enzyme glycerol-3-phosphate dehydrogenase [NAD(+)] to synthesize sn-glycerol 3-phosphate. Second, the mitochondrial outer membrane enzyme glycerol-3-phosphate acyltransferase esterifies an acyl-group to the sn-1 position of sn-glycerol 3-phosphate to form 1-acyl-sn-glycerol 3-phosphate (lysophosphatidic acid or LPA). Third, the enzyme 1-acyl-sn-glycerol-3-phosphate acyltransferase converts LPA into phosphatidic acid (PA or 1,2-diacyl-sn-glycerol 3-phosphate) by esterifying an acyl-group to the sn-2 position of the glycerol backbone. PA is then transferred to the inner mitochondrial membrane to continue cardiolipin synthesis. Fourth, magnesium-dependent phosphatidate cytidylyltransferase catalyzes the conversion of PA into CDP-diacylglycerol. Fifth, CDP-diacylglycerol--glycerol-3-phosphate 3-phosphatidyltransferase synthesizes phosphatidylglycerophosphate (PGP). Sixth, phosphatidylglycerophosphatase and protein-tyrosine phosphatase dephosphorylates PGP to form phosphatidylglycerol (PG). Last, cardiolipin synthase catalyzes the synthesis of cardiolipin by transferring a phosphatidyl group from a second CDP-diacylglycerol to PG. It requires a divalent metal cation cofactor.

## Proteins
Glycerol-3-phosphate dehydrogenase [NAD(+)], cytoplasmic (GPD1, P21695); 1-Acyl-sn-glycerol-3-phosphate acyltransferase epsilon (AGPAT5, Q9NUQ2); Phosphatidate cytidylyltransferase 2 (CDS2, O95674); CDP-diacylglycerol--glycerol-3-phosphate 3-phosphatidyltransferase, mitochondrial (PGS1, Q32NB8); Phosphatidylglycerophosphatase and protein-tyrosine phosphatase 1 (PTPMT1, Q8WUK0); Cardiolipin synthase (CRLS1, Q9UJA2); Glycerol-3-phosphate acyltransferase

## Genes in the diagram
GPAM

## Metabolites
CDP-DG(i-17:0/i-17:0); Coenzyme A; Cytidine monophosphate; Cytidine triphosphate; Dihydroxyacetone phosphate; Glycerol 3-phosphate; Heptadecanoyl-CoA; Hydrogen Ion; Isotetradecanoyl-CoA; LysoPA(i-14:0/0:0); NAD; NADH; PG(16:0/16:0); Phosphate; Pyrophosphate; Water

## Reactions among these elements
1. Dihydroxyacetone phosphate + NADH => Glycerol 3-phosphate + NAD; catalysed by Glycerol-3-phosphate dehydrogenase [NAD(+)], cytoplasmic (GPD1)
2. Isotetradecanoyl-CoA + Glycerol 3-phosphate => Coenzyme A + LysoPA(i-14:0/0:0); catalysed by Glycerol-3-phosphate acyltransferase (GPAM)

## References
PMID 16678169, PMID 21173190, PMID 22409430, PMID 16460752